One subsystem of iML1515_NMN_calvin_anaerobic (SystemsBioinformatics/CatProductsAnalysis), a genome-scale metabolic model of Escherichia coli str. K-12 substr. MG1655: 221 reactions and 186 genes (part 2 of 2).
The model file names no subsystems; reactions are grouped by the subsystem or pathway that their identifiers have in BiGG, VMH, KEGG or MetaCyc, so a group may be only a fragment of its pathway.

108. Molybdopterin adenylyltransferase, EC 2.7.7.75
   ATP + H+ + Molybdopterin -> Adenylated molybdopterin + Diphosphate  (cytosol)
   Genes: mog [b0009]

109. Bis-molybdenum cofactor synthase
   Molybdenum cofactor + Adenylated molybdopterin -> AMP + Bis-molybdenum cofactor + Copper  (cytosol)
   Genes: moeA [b0827]

110. Bis-molybdopterin guanine dinucleotide synthase (single GDP)
   Bis-molybdenum cofactor + GTP + H+ -> Bis-molybdopterin mono-guanine dinucleotide + Diphosphate  (cytosol)
   Genes: mobA [b3857] or (mobA [b3857] and mobB [b3856])

111. Bis-molybdopterin guanine dinucleotide synthase
   Bis-molybdopterin mono-guanine dinucleotide + GTP + H+ -> Bis-molybdopterin guanine dinucleotide + Diphosphate  (cytosol)
   Genes: (mobA [b3857] and mobB [b3856]) or mobA [b3857]

112. Tungsten bispterin cofactor synthase
   Adenylated molybdopterin + Tungsten binding cofactor -> AMP + Tungsten bispterin cofactor + Copper  (cytosol)
   Genes: moeA [b0827]

113. Tungsten bispterin guanine dinucleotide synthase (single GDP)
   Tungsten bispterin cofactor + GTP + H+ -> Tungsten bispterin cofactor mono-guanine dinucleotide + Diphosphate  (cytosol)
   Genes: (mobA [b3857] and mobB [b3856]) or mobA [b3857]

114. Tungsten bispterin guanine dinucleotide synthase
   Tungsten bispterin cofactor mono-guanine dinucleotide + GTP + H+ -> Tungsten bispterin cofactor guanine dinucleotide + Diphosphate  (cytosol)
   Genes: (mobA [b3857] and mobB [b3856]) or mobA [b3857]

115. Tungsten pterin cofactor synthase
   2 H+ + Adenylated molybdopterin + Tungstate -> AMP + Copper + H2O + Tungsten binding cofactor  (cytosol)
   Genes: moeA [b0827]

116. Molybdenum cofactor synthase
   2 H+ + Molybdate + Adenylated molybdopterin -> AMP + Copper + H2O + Molybdenum cofactor  (cytosol)
   Genes: moeA [b0827]

117. Molybdopterin guanine dinucleotide synthase
   GTP + H+ + Molybdenum cofactor -> Molybdopterin guanine dinucleotide + Diphosphate  (cytosol)
   Genes: (mobA [b3857] and mobB [b3856]) or mobA [b3857]

118. Molybdopterin cytidine dinucleotide synthase
   CTP + H+ + Molybdenum cofactor -> Molybdopterin cytosine dinucleotide + Diphosphate  (cytosol)
   Genes: mocA [b2877]

119. 2-succinyl-5-enolpyruvyl-6-hydroxy-3-cyclohexene-1-carboxylate synthase, EC 2.2.1.9
   2-Oxoglutarate + H+ + Isochorismate -> 2-succinyl-5-enolpyruvyl-6-hydroxy-3-cyclohexene-1-carboxylate + CO2  (cytosol)
   Genes: menD [b2264]

120. 2-succinyl-6-hydroxy-2,4-cyclohexadiene 1-carboxylate synthase, EC 4.2.99.20
   2-succinyl-5-enolpyruvyl-6-hydroxy-3-cyclohexene-1-carboxylate -> 2-Succinyl-6-hydroxy-2,4-cyclohexadiene-1-carboxylate + Pyruvate  (cytosol)
   Genes: menH [b2263]

121. O-succinylbenzoate-CoA synthase, EC 4.2.1.113
   2-Succinyl-6-hydroxy-2,4-cyclohexadiene-1-carboxylate -> H2O + O-Succinylbenzoate  (cytosol)
   Genes: menC [b2261]

122. O-succinylbenzoate-CoA ligase, EC 6.2.1.26
   ATP + CoA + O-Succinylbenzoate -> AMP + Diphosphate + O-Succinylbenzoyl-CoA  (cytosol)
   Genes: menE [b2260]

123. 1,4-dihydroxy-2-napthoyl-CoA synthase
   H+ + O-Succinylbenzoyl-CoA -> 1,4-dihydroxy-2-napthoyl-CoA + H2O  (cytosol)
   Genes: menB [b2262]

124. 1,4-dihydroxy-2-napthoyl-CoA thioesterase
   1,4-dihydroxy-2-napthoyl-CoA + H2O -> CoA + 1,4-Dihydroxy-2-naphthoate + H+  (cytosol)
   Genes: menI [b1686]

125. Isochorismate synthase, EC 5.4.4.2
   Chorismate -> Isochorismate  (cytosol)
   Genes: entC [b0593]

126. GTP cyclohydrolase II (25drapp), EC 3.5.4.25
   GTP + 3 H2O -> 2,5-Diamino-6-(ribosylamino)-4-(3H)-pyrimidinone 5'-phosphate + Formate + 2 H+ + Diphosphate  (cytosol)
   Genes: ribA [b1277]

127. Diaminohydroxyphosphoribosylaminopryrimidine deaminase (25drapp), EC 3.5.4.26
   2,5-Diamino-6-(ribosylamino)-4-(3H)-pyrimidinone 5'-phosphate + H2O + H+ -> 5-Amino-6-(5'-phosphoribosylamino)uracil + Ammonium  (cytosol)
   Genes: ribD [b0414]

128. 5-amino-6-(5-phosphoribosylamino)uracil reductase, EC 1.1.1.193
   5-Amino-6-(5'-phosphoribosylamino)uracil + H+ + NADPH -> 5-Amino-6-(5'-phosphoribitylamino)uracil + NADP+  (cytosol)
   Genes: ribD [b0414]

129. Pyrimidine phosphatase, EC 3.1.3.104, 3.1.3.-
   5-Amino-6-(5'-phosphoribitylamino)uracil + H2O -> 4-(1-D-Ribitylamino)-5-aminouracil + Phosphate  (cytosol)
   Genes: ybjI [b0844] or yigB [b3812]

130. 4-amino-4-deoxychorismate synthase, EC 2.6.1.85
   Chorismate + L-Glutamine -> 4-amino-4-deoxychorismate + L-Glutamate  (cytosol)
   Genes: pabB [b1812] and pabA [b3360]

131. 4-aminobenzoate synthase, EC 4.1.3.38
   4-amino-4-deoxychorismate -> 4-Aminobenzoate + H+ + Pyruvate  (cytosol)
   Genes: pabC [b1096] or ubiC [b4039]

132. Dihydropteroate synthase, EC 2.5.1.15
   4-Aminobenzoate + 6-hydroxymethyl-dihydropterin pyrophosphate -> Dihydropteroate + Diphosphate  (cytosol)
   Genes: folP [b3177]

133. Dihydrofolate synthase, EC 6.3.2.12, 6.3.2.17
   ATP + Dihydropteroate + L-Glutamate -> ADP + 7,8-Dihydrofolate + H+ + Phosphate  (cytosol)
   Genes: folC [b2315]

134. Dihydrofolate reductase, EC 1.5.1.3
   7,8-Dihydrofolate + H+ + NADPH <-> NADP+ + 5,6,7,8-Tetrahydrofolate  (cytosol)
   Genes: folM [b1606] or folA [b0048]

135. P-aminobenzoyl-glutamate hydrolase
   4-aminobenzoyl-glutamate + H2O <-> 4-Aminobenzoate + L-Glutamate  (cytosol)
   Genes: abgB [b1337] and abgA [b1338]

136. Glutamyl-tRNA synthetase, EC 6.1.1.17, 6.1.1.24
   ATP + L-Glutamate + TRNA (Glu) -> AMP + L-Glutamyl-tRNA(Glu) + Diphosphate  (cytosol)
   Genes: gltX [b2400]

137. Glutamyl-tRNA reductase, EC 1.2.1.70
   L-Glutamyl-tRNA(Glu) + H+ + NADPH -> L-Glutamate 1-semialdehyde + NADP+ + TRNA (Glu)  (cytosol)
   Genes: hemA [b1210]

138. Glutamate-1-semialdehyde aminotransferase, EC 5.4.3.8
   L-Glutamate 1-semialdehyde <-> 5-Amino-4-oxopentanoate  (cytosol)
   Genes: hemL [b0154]

139. Porphobilinogen synthase, EC 4.2.1.24
   2 5-Amino-4-oxopentanoate -> 2 H2O + H+ + Porphobilinogen  (cytosol)
   Genes: hemB [b0369]

140. Hydroxymethylbilane synthase, EC 2.5.1.61, 4.3.1.8
   H2O + 4 Porphobilinogen -> Hydroxymethylbilane + 4 Ammonium  (cytosol)
   Genes: hemC [b3805]

141. Uroporphyrinogen-III synthase, EC 4.2.1.75
   Hydroxymethylbilane -> H2O + Uroporphyrinogen III  (cytosol)
   Genes: hemD [b3804]

142. Uroporphyrinogen decarboxylase (uroporphyrinogen III), EC 4.1.1.37
   4 H+ + Uroporphyrinogen III -> 4 CO2 + Coproporphyrinogen III  (cytosol)
   Genes: hemE [b3997]

143. Coproporphyrinogen oxidase (O2 required), EC 1.3.3.3
   Coproporphyrinogen III + 2 H+ + O2 -> 2 CO2 + 2 H2O + Protoporphyrinogen IX  (cytosol)
   Genes: hemF [b2436]

144. Protoporphyrinogen oxidase (aerobic), EC 1.3.3.4
   1.5 O2 + Protoporphyrinogen IX -> 3 H2O + Protoporphyrin  (cytosol)
   Genes: hemG [b3850]

145. Protoporphyrinogen oxidase (anaerobic), EC 1.3.3.4
   3 Fumarate + Protoporphyrinogen IX -> Protoporphyrin + 3 Succinate  (cytosol)
   Genes: hemG [b3850]

146. Oxygen Independent coproporphyrinogen-III oxidase, EC 1.3.98.3, 1.3.99.22
   2 S-Adenosyl-L-methionine + Coproporphyrinogen III -> 2 CO2 + 2 5'-Deoxyadenosine + 2 L-Methionine + Protoporphyrinogen IX  (cytosol)
   Genes: hemN [b3867]

147. Uroporphyrinogen methyltransferase, EC 2.1.1.107
   2 S-Adenosyl-L-methionine + Uroporphyrinogen III -> 2 S-Adenosyl-L-homocysteine + Dihydrosirohydrochlorin + H+  (cytosol)
   Genes: cysG [b3368]

148. Sirohydrochlorin dehydrogenase (NAD), EC 1.3.1.76
   Dihydrosirohydrochlorin + NAD+ -> H+ + NADH + Sirohydrochlorin  (cytosol)
   Genes: cysG [b3368]

149. O-Phospho-4-hydroxy-L-threonine:2-oxoglutarate aminotransferase, EC 2.6.1.52
   L-Glutamate + 2-Oxo-3-hydroxy-4-phosphobutanoate <-> 2-Oxoglutarate + O-Phospho-4-hydroxy-L-threonine  (cytosol)
   Genes: serC [b0907]

150. Gamma-glutamylcysteine synthetase, EC 6.3.2.2
   ATP + L-Cysteine + L-Glutamate -> ADP + Gamma-L-Glutamyl-L-cysteine + H+ + Phosphate  (cytosol)
   Genes: gshA [b2688]

151. Glutathione synthetase, EC 6.3.2.3
   ATP + Gamma-L-Glutamyl-L-cysteine + Glycine -> ADP + Reduced glutathione + H+ + Phosphate  (cytosol)
   Genes: gshB [b2947]

152. FAD reductase, EC 1.5.1.37, 1.5.1.36, 1.5.1.45
   FAD + H+ + NADH -> FADH2 + NAD+  (cytosol)
   Genes: fre [b3844]

153. GTP diphosphokinase, EC 2.7.6.5
   ATP + GTP -> AMP + Guanosine 3'-diphosphate 5'-triphosphate + H+  (cytosol)
   Genes: relA [b2784]

154. Guanosine-5'-triphosphate,3'-diphosphate diphosphatase, EC 3.6.1.40, 3.6.1.11
   Guanosine 3'-diphosphate 5'-triphosphate + H2O -> H+ + Phosphate + Guanosine 3',5'-bis(diphosphate)  (cytosol)
   Genes: gpp [b3779]

155. Guanosine-3',5'-bis(diphosphate) 3'-diphosphatase, EC 3.1.7.2
   H2O + Guanosine 3',5'-bis(diphosphate) -> GDP + Diphosphate  (cytosol)
   Genes: spoT [b3650]

156. Guanosine 3'-diphosphate 5'-triphosphate 3'-diphosphatase, EC 3.1.7.2
   Guanosine 3'-diphosphate 5'-triphosphate + H2O -> GTP + Diphosphate  (cytosol)
   Genes: spoT [b3650]

157. NAD nucleosidase, EC 3.5.1.-, 3.2.2.5, 3.2.2.6
   H2O + NAD+ -> ADPribose + H+ + Nicotinamide  (cytosol)

158. Hydroxyethylthiazole kinase, EC 2.7.1.50
   4-Methyl-5-(2-hydroxyethyl)-thiazole + ATP -> 4-Methyl-5-(2-phosphoethyl)-thiazole + ADP + H+  (cytosol)
   Genes: thiM [b2104]

159. Acyl-carrier protein synthase, EC 2.7.8.7
   Apoprotein + CoA -> Acyl carrier protein + H+ + Adenosine 3',5'-bisphosphate  (cytosol)
   Genes: acpS [b2563] or acpT [b3475]

160. Aspartate 1-decarboxylase, EC 4.1.1.15, 4.1.1.11
   L-Aspartate + H+ -> Beta-Alanine + CO2  (cytosol)
   Genes: panD [b0131]

161. Pantothenate synthase, EC 6.3.2.1
   Beta-Alanine + ATP + (R)-Pantoate -> AMP + H+ + (R)-Pantothenate + Diphosphate  (cytosol)
   Genes: panC [b0133]

162. Pantothenate kinase, EC 2.7.1.33
   ATP + (R)-Pantothenate -> D-4'-Phosphopantothenate + ADP + H+  (cytosol)
   Genes: coaA [b3974]

163. Phosphopantothenate-cysteine ligase, EC 6.3.2.5
   D-4'-Phosphopantothenate + CTP + L-Cysteine -> N-((R)-4-Phosphopantothenoyl)-L-cysteine + CMP + H+ + Diphosphate  (cytosol)
   Genes: dfp [b3639]

164. Phosphopantothenoylcysteine decarboxylase, EC 4.1.1.36
   N-((R)-4-Phosphopantothenoyl)-L-cysteine + H+ -> CO2 + Pantetheine 4'-phosphate  (cytosol)
   Genes: dfp [b3639]

165. Pantetheine-phosphate adenylyltransferase, EC 2.7.7.3
   ATP + H+ + Pantetheine 4'-phosphate -> Dephospho-CoA + Diphosphate  (cytosol)
   Genes: coaD [b3634]

166. Dephospho-CoA kinase, EC 2.7.1.24
   ATP + Dephospho-CoA -> ADP + CoA + H+  (cytosol)
   Genes: coaE [b0103]

167. Triphosphoribosyl-dephospho-CoA synthase, EC 2.4.2.52
   ATP + Dephospho-CoA -> 2'-(5''-triphosphoribosyl)-3'-dephospho-CoA + Adenine  (cytosol)
   Genes: citG [b0613]

168. NAD synthase (nh3), EC 6.3.5.1, 6.3.1.5
   ATP + Deamino-NAD+ + Ammonium -> AMP + H+ + NAD+ + Diphosphate  (cytosol)
   Genes: nadE [b1740]

169. 1-Deoxy-D-xylulose kinase, EC 2.7.1
   ATP + 1-deoxy-D-xylulose -> ADP + 1-deoxy-D-xylulose 5-phosphate + H+  (cytosol)
   Genes: xylB [b3564]

170. 3-methyl-2-oxobutanoate hydroxymethyltransferase, EC 2.1.2.11
   3-Methyl-2-oxobutanoate + H2O + 5,10-Methylenetetrahydrofolate -> 2-Dehydropantoate + 5,6,7,8-Tetrahydrofolate  (cytosol)
   Genes: panB [b0134]

171. 2-dehydropantoate 2-reductase, EC 1.1.1.169
   2-Dehydropantoate + H+ + NADPH -> NADP+ + (R)-Pantoate  (cytosol)
   Genes: panE [b0425] or ilvC [b3774]

172. Thiamine kinase, EC 2.7.1.89
   ATP + Thiamin -> ADP + H+ + Thiamin monophosphate  (cytosol)
   Genes: thiK [b1106]

173. Chorismate pyruvate lyase, EC 4.1.3.40
   Chorismate -> 4-Hydroxybenzoate + Pyruvate  (cytosol)
   Genes: ubiC [b4039] or pabC [b1096]

174. Biotin sulfoxide reductase, EC 1.-.-.-
   D-biotin d-sulfoxide + H+ + NADPH -> Biotin + H2O + NADP+  (cytosol)
   Genes: bisC [b3551]

175. Biotin sulfoxide reductase
   D-biotin d-sulfoxide + H+ + NADH -> Biotin + H2O + NAD+  (cytosol)
   Genes: bisC [b3551]

176. GTP cyclohydrolase I, EC 3.5.4.16
   GTP + H2O -> 2-Amino-4-hydroxy-6-(erythro-1,2,3-trihydroxypropyl)dihydropteridine triphosphate + Formate + H+  (cytosol)
   Genes: folE [b2153]

177. Dihydroneopterin triphosphate pyrophosphatase, EC 3.6.1.67
   2-Amino-4-hydroxy-6-(erythro-1,2,3-trihydroxypropyl)dihydropteridine triphosphate + H2O -> Dihydroneopterin monophosphate + H+ + Diphosphate  (cytosol)
   Genes: nudB [b1865] or mutT [b0099]

178. Dihydroneopterin monophosphate dephosphorylase, EC 3.6.1.-
   Dihydroneopterin monophosphate + H2O -> Dihydroneopterin + Phosphate  (cytosol)

179. Dihydroneopterin epimerase
   Dihydroneopterin <-> Dihydromonapterin  (cytosol)
   Genes: folB [b3058]

180. Dihydromonapterin reductase
   Dihydromonapterin + H+ + NADPH -> NADP+ + Tetrahydromonapterin  (cytosol)
   Genes: folM [b1606]

181. Dihydroneopterin aldolase reversible, EC 4.1.2.25
   Dihydroneopterin <-> 6-hydroxymethyl dihydropterin + Glycolaldehyde  (cytosol)
   Genes: folB [b3058]

182. 6-hydroxymethyl-dihydropterin pyrophosphokinase, EC 2.7.6.3
   6-hydroxymethyl dihydropterin + ATP -> 6-hydroxymethyl-dihydropterin pyrophosphate + AMP + H+  (cytosol)
   Genes: folK [b0142]

183. Dihydroneopterin triphosphate 2'-epimerase, EC 5.1.99.
   2-Amino-4-hydroxy-6-(erythro-1,2,3-trihydroxypropyl)dihydropteridine triphosphate <-> Dihydromonapterin-triphosphate  (cytosol)
   Genes: folX [b2303]

184. 6-carboxy-5,6,7,8-tetrahydropterin synthase, EC 4.1.2.50
   2-Amino-4-hydroxy-6-(erythro-1,2,3-trihydroxypropyl)dihydropteridine triphosphate + H2O -> Acetaldehyde + 6-carboxy-5,6,7,8-tetrahydropterin + H+ + Inorganic triphosphate  (cytosol)
   Genes: queD [b2765]

185. 7-deaza-7-carboxyguanine synthase, EC 4.3.99.3
   6-carboxy-5,6,7,8-tetrahydropterin + H+ -> 7-deaza-7-carboxyguanine + Ammonium  (cytosol)

186. 7-cyano-7-carbaguanine synthase, EC 6.3.4.20
   ATP + 7-deaza-7-carboxyguanine + Ammonium -> ADP + H2O + H+ + Phosphate + 7-cyano-7-carbaguanine  (cytosol)
   Genes: queC [b0444]

187. 7-cyano-7-deazaguanine reductase, EC 1.7.1.13
   3 H+ + 2 NADPH + 7-cyano-7-carbaguanine -> 2 NADP+ + 7-aminomethyl-7-deazaguanine  (cytosol)
   Genes: queF [b2794]

188. L-aspartate oxidase
   L-Aspartate + Ubiquinone-8 -> H+ + Iminoaspartate + Ubiquinol-8  (cytosol)
   Genes: nadB [b2574]

189. Quinolinate synthase, EC 2.5.1.72
   Dihydroxyacetone phosphate + Iminoaspartate -> 2 H2O + Phosphate + Quinolinate  (cytosol)
   Genes: nadA [b0750]

190. Nicotinate-nucleotide diphosphorylase (carboxylating), EC 2.4.2.19
   2 H+ + 5-Phospho-alpha-D-ribose 1-diphosphate + Quinolinate -> CO2 + Nicotinate D-ribonucleotide + Diphosphate  (cytosol)
   Genes: nadC [b0109]

191. L-aspartate oxidase, EC 1.5.99
   L-Aspartate + Fumarate -> H+ + Iminoaspartate + Succinate  (cytosol)
   Genes: nadB [b2574]

192. L-aspartate oxidase
   L-Aspartate + Menaquinone 8 -> H+ + Iminoaspartate + Menaquinol 8  (cytosol)
   Genes: nadB [b2574]

193. L-aspartate oxidase, EC 1.4.3.16
   L-Aspartate + O2 -> Hydrogen peroxide + H+ + Iminoaspartate  (cytosol)
   Genes: nadB [b2574]

194. 2,3-dihydroxybenzoylserine hydrolase
   2,3-dihydroxybenzoylserine + H2O -> 2,3-Dihydroxybenzoate + L-Serine  (cytosol)

195. (L-seryl)adenylate synthase
   ATP + H+ + L-Serine <-> Diphosphate + L-seryl-AMP  (cytosol)
   Genes: entF [b0586]

196. GDP diphosphokinase, EC 2.7.6.5
   ATP + GDP -> AMP + H+ + Guanosine 3',5'-bis(diphosphate)  (cytosol)
   Genes: relA [b2784] or spoT [b3650]

197. NADP phosphatase, EC 3.1.3.2, 3.1.3.-, 3.1.3.1
   H2O + NADP+ -> NAD+ + Phosphate  (cytosol)

198. Erythrose 4-phosphate dehydrogenase, EC 1.2.1.72
   D-Erythrose 4-phosphate + H2O + NAD+ <-> 4-Phospho-D-erythronate + 2 H+ + NADH  (cytosol)
   Genes: epd [b2927] or gapA [b1779]

199. Erythronate 4-phosphate (4per) dehydrogenase, EC 1.1.1.290
   4-Phospho-D-erythronate + NAD+ <-> H+ + NADH + 2-Oxo-3-hydroxy-4-phosphobutanoate  (cytosol)
   Genes: pdxB [b2320]

200. 4-amino-2-methyl-5-phosphomethylpyrimidine synthetase
   5-amino-1-(5-phospho-D-ribosyl)imidazole + H2O + NAD+ -> 4-Amino-2-methyl-5-phosphomethylpyrimidine + 2 Formate + 3 H+ + NADH  (cytosol)
   Genes: thiC [b3994]

201. FAD reductase, EC 1.5.1.45, 1.5.1.30
   FAD + H+ + NADPH -> FADH2 + NADP+  (cytosol)
   Genes: cysJ [b2764] and cysI [b2763]

202. Glutathione hydralase (periplasmic), EC 3.4.19.13
   Reduced glutathione + H2O -> Cys Gly + L-Glutamate  (periplasm)
   Genes: ggt [b3447]

203. Malonyl-CoA methyltransferase
   S-Adenosyl-L-methionine + Malonyl CoA -> S-Adenosyl-L-homocysteine + Malonyl-CoA methyl ester  (cytosol)
   Genes: bioC [b0777]

204. 3-Oxo-glutaryl-[ACP] methyl ester synthase
   H+ + Malonyl-[acyl-carrier protein] + Malonyl-CoA methyl ester -> CO2 + CoA + 3-Oxo-glutaryl-[acyl-carrier protein] methyl ester  (cytosol)
   Genes: fabH [b1091]

205. 3-Oxo-glutaryl-[ACP] methyl ester reductase
   H+ + NADPH + 3-Oxo-glutaryl-[acyl-carrier protein] methyl ester -> 3-Hydroxyglutaryl-[acyl-carrier protein] methyl ester + NADP+  (cytosol)
   Genes: fabG [b1093]

206. 3-Oxo-glutaryl-[ACP] methyl ester dehydratase, EC 4.2.1.59
   3-Hydroxyglutaryl-[acyl-carrier protein] methyl ester -> Enoylglutaryl-[acyl-carrier protein] methyl ester + H2O  (cytosol)
   Genes: fabZ [b0180]

207. Enoylglutaryl-[ACP] methyl ester reductase, EC 1.3.1.10
   Enoylglutaryl-[acyl-carrier protein] methyl ester + H+ + NADPH -> Glutaryl-[acyl-carrier protein] methyl ester + NADP+  (cytosol)
   Genes: fabI [b1288]

208. 3-Oxo-pimeloyl-[ACP] methyl ester synthase
   Glutaryl-[acyl-carrier protein] methyl ester + H+ + Malonyl-[acyl-carrier protein] -> Acyl carrier protein + CO2 + 3-Oxo-pimeloyl-[acyl-carrier protein] methyl ester  (cytosol)
   Genes: fabB [b2323]

209. 3-Oxo-pimeloyl-[ACP] methyl ester reductase
   H+ + NADPH + 3-Oxo-pimeloyl-[acyl-carrier protein] methyl ester -> 3-Hydroxypimeloyl-[acyl-carrier protein] methyl ester + NADP+  (cytosol)
   Genes: fabG [b1093]

210. 3-Oxo-pimeloyl-[ACP] methyl ester dehydratase, EC 4.2.1.59
   3-Hydroxypimeloyl-[acyl-carrier protein] methyl ester -> Enoylpimeloyl-[acyl-carrier protein] methyl ester + H2O  (cytosol)
   Genes: fabZ [b0180]

211. Enoylpimeloyl-[ACP] methyl ester reductase, EC 1.3.1.10
   Enoylpimeloyl-[acyl-carrier protein] methyl ester + H+ + NADPH -> NADP+ + Pimeloyl-[acyl-carrier protein] methyl ester  (cytosol)
   Genes: fabI [b1288]

212. Pimeloyl-[ACP] methyl ester esterase, EC 3.1.1.85
   H2O + Pimeloyl-[acyl-carrier protein] methyl ester -> Methanol + Pimeloyl-[acyl-carrier protein]  (cytosol)
   Genes: bioH [b3412]

213. Cyclic pyranopterin monophosphate synthase, EC 4.1.99.18
   GTP + H2O -> Cyclic pyranopterin monophosphate + Diphosphate  (cytosol)
   Genes: moaC [b0783] and moaA [b0781]

214. Lipoyl(octanoyl) transferase
   H+ + Octanoyl-ACP (n-C8:0ACP) -> Acyl carrier protein + Octanoate (protein bound)  (cytosol)
   Genes: lipB [b0630]

215. Lipoate-ATP adenylate transferase, EC 6.3.1.20, 2.7.7.63
   ATP + Lipoate -> Lipoyl-AMP + Diphosphate  (cytosol)
   Genes: lplA [b4386]

216. Lipoyl-adenylate protein ligase
   Lipoyl-AMP -> AMP + Lipoate (protein bound)  (cytosol)
   Genes: lplA [b4386]

217. Tyrosine lyase, EC 4.1.99.19
   S-Adenosyl-L-methionine + NADPH + L-Tyrosine -> P-Cresol + 5'-Deoxyadenosine + Dehydroglycine + H+ + L-Methionine + NADP+  (cytosol)
   Genes: thiG [b3991]

218. Carboxy-S-adenosyl-L-methionine synthase
   S-Adenosyl-L-methionine + Prephenate -> Carboxy-S-adenosyl-L-methionine + H2O + Phenylpyruvate  (cytosol)
   Genes: cmoA [b1870]

219. 4-Hydroxy-L-threonine kinase, EC 2.7.1
   4-Hydroxy-L-threonine + ATP -> ADP + H+ + O-Phospho-4-hydroxy-L-threonine  (cytosol)
   Genes: thrB [b0003]

220. Acid phosphatase (FMN)
   FMN + H2O -> Phosphate + Riboflavin  (periplasm)
   Genes: phoA [b0383]

221. Octanoate non-lipoylated apo domain ligase
   ATP + H+ + Octanoate (n-C8:0) -> AMP + Octanoate (protein bound) + Diphosphate  (cytosol)
   Genes: lplA [b4386]

Subsystem: Cofactor and Prosthetic Group Biosynthesis